Cysteine Metabolism in Escherichia coli O83 H1 str NRG 857C
Subsystem of EMBL GEMs Escherichia coli O83 H1 str NRG 857C, a genome-scale metabolic model of Escherichia coli O83 H1 str NRG 857C. It holds 13 reactions and 31 genes.
The model file names no subsystems; reactions are grouped by the subsystem or pathway that their identifiers have in BiGG, VMH, KEGG or MetaCyc, so a group may be only a fragment of its pathway.

1. Alanyl aminopeptidase (cys-gly) (AMPTASECG), EC 3.4.13.18
   Cys-Gly + H2O → L-Cysteine + Glycine  (cytosol)
   Genes: YP_006118622.1 or YP_006119213.1 or YP_006120861.1 or YP_006120868.1 or YP_006122674.1

2. Cysteine Desulfhydrase (CYSDS), EC 4.4.1.8
   L-Cysteine + H2O → Hydrogen sulfide + Ammonium + Pyruvate  (cytosol)
   Genes: YP_006121327.1 or YP_006122036.1

3. Cysteine synthase (CYSS), EC 2.5.1.65
   O-Acetyl-L-serine + Hydrogen sulfide → Acetate + L-Cysteine + H+  (cytosol)
   Genes: YP_006120771.1 or YP_006120777.1

4. Cysteine desulfurase (CYSDSF)
   L-Cysteine → L-Alanine + Sulfur  (cytosol)
   Genes: YP_006120868.1

5. D-cysteine desulfhydrase (CYSDDS), EC 4.4.1.15
   D-Cysteine + H2O → Hydrogen sulfide + Ammonium + Pyruvate  (cytosol)
   Genes: YP_006120272.1 or YP_006120274.1

6. Sulfate adenyltransferase (SADT2), EC 2.7.7.4
   ATP + GTP + H2O + Sulfate → Adenosine 5'-phosphosulfate + GDP + Phosphate + Diphosphate  (cytosol)
   Genes: YP_006122315.1 or (YP_006121044.1 and YP_006121045.1) or (YP_006121045.1 and YP_006122764.1)

7. Adenylyl-sulfate kinase (ADSK), EC 2.7.1.25
   Adenosine 5'-phosphosulfate + ATP → ADP + H+ + 3'-Phosphoadenylyl sulfate  (cytosol)
   Genes: YP_006120444.1 or YP_006121043.1

8. Phosphoadenylyl-sulfate reductase (thioredoxin) (PAPSR), EC 1.8.4.8
   3'-Phosphoadenylyl sulfate + Reduced thioredoxin → 2 H+ + Adenosine 3',5'-bisphosphate + Sulfite + Oxidized thioredoxin  (cytosol)
   Genes: YP_006118835.1 or YP_006121048.1 or (YP_006118835.1 and YP_006121048.1) or (YP_006120915.1 and YP_006121048.1) or (YP_006121048.1 and YP_006122097.1)

9. 3',5'-bisphosphate nucleotidase (BPNT), EC 3.1.3.7
   H2O + Adenosine 3',5'-bisphosphate → AMP + Phosphate  (cytosol)
   Genes: YP_006122632.1

10. Sulfite reductase  NADPH2 (SULR), EC 1.8.1.2
   5 H+ + 3 Nicotinamide adenine dinucleotide phosphate - reduced + Sulfite → 3 H2O + Hydrogen sulfide + 3 Nicotinamide adenine dinucleotide phosphate  (cytosol)
   Genes: YP_006122069.1 or (YP_006121049.1 and YP_006121050.1)

11. Phosphoadenylyl-sulfate reductase (glutaredoxin) (PAPSR2), EC 1.8.4.8
   Glutaredoxin (reduced) + 3'-Phosphoadenylyl sulfate → Glutaredoxin (oxidized) + 2 H+ + Adenosine 3',5'-bisphosphate + Sulfite  (cytosol)
   Genes: YP_006121048.1 or (YP_006119127.1 and YP_006121048.1) or (YP_006119387.1 and YP_006121048.1) or (YP_006120016.1 and YP_006121048.1) or (YP_006121048.1 and YP_006121935.1)

12. Serine O-acetyltransferase (SERAT), EC 2.3.1.30
   Acetyl-CoA + L-Serine ⇌ O-Acetyl-L-serine + Coenzyme A  (cytosol)
   Genes: YP_006121932.1

13. O-acetyl-L-serine sulfhydrylase (SLCYSS), EC 2.5.1.47
   O-Acetyl-L-serine + Thiosulfate → Acetate + S-Sulfo-L-cysteine  (cytosol)
   Genes: YP_006120295.1 or YP_006120777.1